TanL1_transposed_filled_constrained (YahyaFarooqi/AntiGEM): Cell wall
Organism: Bacillus subtilis subsp. subtilis str. 168
9 reactions and 13 genes.
The model file names no subsystems; reactions are grouped by the subsystem or pathway that their identifiers have in BiGG, VMH, KEGG or MetaCyc, so a group may be only a fragment of its pathway.

1. Lipoteichoic acid synthesis  n24   linked  glucose substituted
   2400 CDPglycerol + Diglucosyl 1 2 diacylglycerol + 2400 UDPglucose => 2400 CMP + 4800 H+ + Lipoteichoic acid n24 linked glucose substituted + 2400 UDP  (cytosol)

2. Lipoteichoic acid synthesis  n24   linked  N acetylglucosamine substituted
   2400 CDPglycerol + Diglucosyl 1 2 diacylglycerol + 2400 UDP-N-acetyl-D-glucosamine => 2400 CMP + 4800 H+ + Lipoteichoic acid n24 linked N acetyl D glucosamine + 2400 UDP  (cytosol)

3. Lipoteichoic acid synthesis  n24   linked  unsubstituted
   2400 CDPglycerol + Diglucosyl 1 2 diacylglycerol => 2400 CMP + 2400 H+ + Lipoteichoic acid n24 linked unsubstituted  (cytosol)

4. Lipoteichoic acid synthesis  n24   unliked  D alanine substituted
   2400 D-Alanine + 2400 ATP + 2400 CDPglycerol + Diglucosyl 1 2 diacylglycerol + 2400 H2O => 2400 AMP + 2400 CMP + 4800 H+ + Lipoteichoic acid n24 linked D alanine substituted + 2400 Diphosphate  (cytosol)
   Genes: dltA and dltB and dltC and dltD

5. Peptidoglycan subunit synthesis
   Undecaprenyl-diphospho-N-acetylmuramoyl-(N-acetylglucosamine)-L-ala-D-glu-meso-2,6-diaminopimeloyl-D-ala-D-ala => H+ + Peptidoglycan subunit of Bacillus subtilis + Undecaprenyl diphosphate  (cytosol)

6. Glycerol teichoic acid  n45   unlinked  unsubstituted
   45 CDPglycerol + UDP-N-acetyl-D-glucosamine + UDP-N-acetyl-D-mannosamine => 45 CMP + Glycerol teichoic acid n45 unlinked unsubstituted + 46 H+ + UDP + UMP  (cytosol)
   Genes: tagA and tagB and tagF and tagG and tagH and tagO

7. Minor teichoic acid synthesis  n30
   30 H2O + 30 UDP N acetyl D galactosamine + 30 UDPglucose => 60 H+ + Minor teichoic acid acetylgalactosamine glucose phosphate n30 + 30 UDP + 30 UMP  (cytosol)
   Genes: ggaA and ggaB

8. Glycerol teichoic acid  n45   unlinked  D ala substituted
   45 D-Alanine + 45 ATP + 45 CDPglycerol + 45 H2O + UDP-N-acetyl-D-glucosamine + UDP-N-acetyl-D-mannosamine => 45 AMP + 45 CMP + Glycerol teichoic acid n45 unlinked D ala substituted + 91 H+ + 45 Diphosphate + UDP + UMP  (cytosol)
   Genes: dltA and dltB and dltC and dltD and tagA and tagB and tagF and tagG and tagH and tagO

9. Glycerol teichoic acid  n45   unlinked  glucose substituted
   45 CDPglycerol + H2O + UDP-N-acetyl-D-glucosamine + UDP-N-acetyl-D-mannosamine + 45 UDPglucose => 45 CMP + Glycerol teichoic acid n45 unlinked glucose substituted + 91 H+ + 46 UDP + UMP  (cytosol)
   Genes: tagA and tagB and tagE and tagF and tagG and tagH and tagO